One subsystem of Path2Models BMID000000140515, a genome-scale metabolic model of Clostridium perfringens (strain ATCC 13124 / NCTC 8237 / Type A): 99 reactions and 119 genes.
The model assigns no subsystems; reactions are grouped by the KEGG pathway of their KEGG reaction, so a group may be only a fragment of its pathway. Arrows are two-way because the pipeline did not curate directions.

1. ATP:pyruvate 2-O-phosphotransferase, EC 2.7.1.40
   pyruvate + ATP ⇌ H(+) + ADP + phosphoenolpyruvate  (intracellular)
   Genes: CPF_0351 or CPF_1281 or CPF_2404 or CPF_2227 or MetaCyc_GHAW_366_MONOMER or MetaCyc_GHAW_2418_MONOMER

2. GTP:pyruvate 2-O-phosphotransferase, EC 2.7.1.40
   H(+) + pyruvate + GTP ⇌ H(+) + GDP(2-) + phosphoenolpyruvate  (intracellular)
   Genes: CPF_0351 or CPF_1281 or CPF_2404 or CPF_2227

3. 2'-Deoxyguanosine 5'-diphosphate:oxidized-thioredoxin 2'-oxidoreductase, EC 1.17.4.1
   thioredoxin + GDP(2-) ⇌ thioredoxin disulfide + H2O + dGDP  (intracellular)
   Genes: CPF_2670 or CPF_2671

4. ATP:dGMP phosphotransferase, EC 2.7.4.12, 2.7.4.8
   dGDP + ADP ⇌ ATP + dGMP(2-)  (intracellular)
   Genes: CPF_2001

5. 2'-Deoxyguanosine 5'-triphosphate diphosphohydrolase, EC 3.5.4.25, 3.6.1.-, 3.6.1.19, 3.6.1.23, 3.6.1.55, 3.6.1.56
   H2O + dGTP(3-) ⇌ H(+) + diphosphate(3-) + dGMP(2-)  (intracellular)
   Genes: CPF_2535

6. ATP:deoxyguanosine 5'-phosphotransferase, EC 2.7.1.113, 2.7.1.74
   H(+) + dGMP(2-) + ADP ⇌ ATP + 2'-deoxyguanosine  (intracellular)
   Genes: MetaCyc_GHAW_70_MONOMER

7. Deoxyguanosine:orthophosphate ribosyltransferase, EC 2.4.2.1, 2.4.2.4
   guanine + 2-deoxy-alpha-D-ribose 1-phosphate(2-) ⇌ 2'-deoxyguanosine + phosphate  (intracellular)
   Genes: CPF_0386 or CPF_1652 or CPF_2818 or MetaCyc_GHAW_401_MONOMER or MetaCyc_GHAW_1670_MONOMER or MetaCyc_GHAW_2838_MONOMER

8. dGTP triphosphohydrolase, EC 3.1.5.1
   H2O + dGTP(3-) ⇌ H(+) + triphosphate(4-) + 2'-deoxyguanosine  (intracellular)
   Genes: CPF_2266

9. 5-phosphoribosylamine:diphosphate phospho-alpha-D-ribosyltransferase (glutamate-amidating), EC 2.4.2.14
   H2O + L-glutamine zwitterion + 5-phosphoribosyl diphosphate ⇌ diphosphate(3-) + 5-phosphonato-D-ribosylaminium(1-) + L-glutamate  (intracellular)
   Genes: CPF_0674 or MetaCyc_GHAW_692_MONOMER

10. Xanthosine-5'-phosphate:L-glutamine amido-ligase (AMP-forming), EC 6.3.4.1, 6.3.5.2
   H2O + 5'-xanthylate(2-) + ATP + L-glutamine zwitterion ⇌ 2 H(+) + diphosphate(3-) + GMP(3-) + AMP + L-glutamate  (intracellular)
   Genes: CPF_2557 or MetaCyc_GHAW_2574_MONOMER

11. 5'-Phosphoribosylformylglycinamide:L-glutamine amido-ligase (ADP-forming), EC 6.3.5.3
   H2O + ATP + L-glutamine zwitterion + N(2)-formyl-N(1)-(5-phospho-D-ribosyl)glycinamide(2-) ⇌ H(+) + 2-(Formamido)-N1-(5-prime-phosphoribosyl)acetamidine + ADP + L-glutamate + phosphate  (intracellular)
   Genes: CPF_0671 or MetaCyc_GHAW_689_MONOMER

12. 2-(Formamido)-N1-(5-phosphoribosyl)acetamidine cyclo-ligase (ADP-forming), EC 6.3.3.1
   H(+) + ATP + 2-(Formamido)-N1-(5-prime-phosphoribosyl)acetamidine ⇌ H(+) + 5-amino-1-(5-phosphonato-D-ribosyl)imidazol-3-ium + ADP + phosphate  (intracellular)
   Genes: CPF_0675 or MetaCyc_GHAW_693_MONOMER

13. 1-(5-phospho-D-ribosyl)-5-amino-4-imidazolecarboxylate carboxy-lyase, EC 4.1.1.21
   2 H(+) + 5-amino-1-(5-phosphonato-D-ribosyl)imidazole-4-carboxylate ⇌ CO(2) + 5-amino-1-(5-phosphonato-D-ribosyl)imidazol-3-ium  (intracellular)
   Genes: MetaCyc_GHAW_690_MONOMER

14. 5-amino-1-(5-phospho-D-ribosyl)imidazole:carbon-dioxide ligase (ADP-forming), EC 6.3.4.18
   2 H(+) + 5-carboxylatoamino-1-(5-O-phosphonato-D-ribosyl)imidazole(3-) + ADP + phosphate ⇌ ATP + 5-amino-1-(5-phosphonato-D-ribosyl)imidazol-3-ium + bicarbonate  (intracellular)

15. ATP:carbamate phosphotransferase, EC 2.7.2.2
   2 H(+) + carbamoyl phosphate(2-) + ADP ⇌ CO(2) + NH4(+) + ATP  (intracellular)
   Genes: CPF_0164 or MetaCyc_GHAW_173_MONOMER

16. R04732, EC 4.1.1.-
   H(+) + CO(2) + 4-aminoimidazole ⇌ H(+) + 5-Amino-4-imidazole carboxylate  (intracellular)

17. R04857, EC 3.5.3.-
   H(+) + H(+) + H2O + 4-ureido-5-imidazole carboxylate ⇌ CO(2) + NH4(+) + 5-Amino-4-imidazole carboxylate  (intracellular)

18. Deoxyadenosine aminohydrolase, EC 3.5.4.17, 3.5.4.4
   H(+) + H2O + 2'-deoxyadenosine ⇌ NH4(+) + 2'-deoxyinosine  (intracellular)
   Genes: CPF_2829 or MetaCyc_GHAW_2849_MONOMER

19. Deoxyinosine:orthophosphate ribosyltransferase, EC 2.4.2.1, 2.4.2.4
   hypoxanthine + 2-deoxy-alpha-D-ribose 1-phosphate(2-) ⇌ phosphate + 2'-deoxyinosine  (intracellular)
   Genes: CPF_0386 or CPF_1652 or CPF_2818 or MetaCyc_GHAW_401_MONOMER or MetaCyc_GHAW_1670_MONOMER or MetaCyc_GHAW_2838_MONOMER

20. Adenosine aminohydrolase, EC 3.5.4.4
   H(+) + H2O + adenosine ⇌ NH4(+) + inosine  (intracellular)
   Genes: CPF_2829 or MetaCyc_GHAW_2849_MONOMER

21. inosine:phosphate alpha-D-ribosyltransferase, EC 2.4.2.1, 2.4.2.15, 2.4.2.44
   hypoxanthine + alpha-D-ribose 1-phosphate(2-) ⇌ inosine + phosphate  (intracellular)
   Genes: CPF_0386 or CPF_1652 or CPF_2818 or MetaCyc_GHAW_401_MONOMER or MetaCyc_GHAW_1670_MONOMER or MetaCyc_GHAW_2838_MONOMER

22. Inosine ribohydrolase, EC 3.2.2.1, 3.2.2.2, 3.2.2.8
   H2O + inosine ⇌ hypoxanthine + beta-D-ribose  (intracellular)
   Genes: CPF_2260

23. Adenosine ribohydrolase, EC 3.2.2.1, 3.2.2.7, 3.2.2.8
   H2O + adenosine ⇌ adenine + beta-D-ribose  (intracellular)
   Genes: CPF_2260 or CPF_0386 or CPF_1652 or CPF_2818

24. Guanosine ribohydrolase, EC 3.2.2.1, 3.2.2.2, 3.2.2.8
   H2O + guanosine ⇌ guanine + beta-D-ribose  (intracellular)
   Genes: CPF_2260

25. Xanthosine ribohydrolase, EC 3.2.2.1
   H2O + xanthosine ⇌ 9H-xanthine + beta-D-ribose  (intracellular)
   Genes: CPF_2260

26. Xanthosine:orthophosphate ribosyltransferase, EC 2.4.2.-, 2.4.2.1
   9H-xanthine + alpha-D-ribose 1-phosphate(2-) ⇌ xanthosine + phosphate  (intracellular)
   Genes: CPF_0386 or CPF_1652 or CPF_2818 or MetaCyc_GHAW_401_MONOMER or MetaCyc_GHAW_1670_MONOMER or MetaCyc_GHAW_2838_MONOMER

27. Xanthosine 5'-phosphate phosphohydrolase, EC 3.1.3.5
   H2O + 5'-xanthylate(2-) ⇌ xanthosine + phosphate  (intracellular)
   Genes: MetaCyc_GHAW_199_MONOMER

28. XMP:pyrophosphate phosphoribosyltransferase, EC 2.4.2.22, 2.4.2.8
   9H-xanthine + 5-phosphoribosyl diphosphate ⇌ diphosphate(3-) + 5'-xanthylate(2-)  (intracellular)
   Genes: CPF_2216 or CPF_2787 or CPF_0319 or CPF_1498 or MetaCyc_GHAW_334_MONOMER or MetaCyc_GHAW_1516_MONOMER

29. ATP diphosphate-lyase (cyclizing; 3',5'-cyclic-AMP-forming), EC 4.6.1.1
   ATP ⇌ diphosphate(3-) + 3',5'-cyclic AMP(1-)  (intracellular)
   Genes: CPF_1559 or MetaCyc_GHAW_1577_MONOMER

30. ATP:polynucleotide adenylyltransferase, EC 2.7.7.19, 2.7.7.48, 2.7.7.6
   ATP + A 3'-phosphopolynucleotide ⇌ diphosphate(3-) + A 3'-phosphopolynucleotide  (intracellular)
   Genes: CPF_2000 or CPF_2685 or CPF_2721 or CPF_2722

31. polyribonucleotide:phosphate adenylyltransferase, EC 2.7.7.8
   A 3'-phosphopolynucleotide + phosphate ⇌ A 3'-phosphopolynucleotide + ADP  (intracellular)
   Genes: CPF_1934

32. polyribonucleotide:phosphate guanylyltransferase, EC 2.7.7.8
   A 3'-phosphopolynucleotide + phosphate ⇌ GDP(2-) + A 3'-phosphopolynucleotide  (intracellular)
   Genes: CPF_1934

33. GTP:RNA guanylyltransferase (DNA-directed), EC 2.7.7.48, 2.7.7.6
   A 3'-phosphopolynucleotide + GTP ⇌ diphosphate(3-) + A 3'-phosphopolynucleotide  (intracellular)
   Genes: CPF_2000 or CPF_2685 or CPF_2721 or CPF_2722

34. Deoxyadenosine 5'-triphosphate:DNA deoxynucleotidyltransferase (DNA-directed), EC 2.7.7.7
   diphosphate(3-) + DNA ⇌ dATP + DNA  (intracellular)
   Genes: CPF_0002 or CPF_0052 or CPF_1655 or CPF_1920 or CPF_1945 or CPF_2250 or CPF_2300 or CPF_2759

35. 2'-Deoxyadenosine 5'-triphosphate:oxydized-thioredoxin 2'-oxidoreductase, EC 1.17.4.2
   thioredoxin + ATP ⇌ thioredoxin disulfide + H2O + dATP  (intracellular)
   Genes: CPF_0922 or CPF_2830

36. ATP:dADP phosphotransferase, EC 2.7.4.6
   ATP + dADP ⇌ dATP + ADP  (intracellular)
   Genes: CPF_2227 or CPF_0351 or CPF_1281 or CPF_2404 or MetaCyc_GHAW_2241_MONOMER

37. dATP:pyruvate 2-O-phosphotransferase, EC 2.7.1.40
   pyruvate + dATP ⇌ H(+) + dADP + phosphoenolpyruvate  (intracellular)
   Genes: CPF_0351 or CPF_1281 or CPF_2404 or CPF_2227

38. 2'-Deoxyadenosine 5'-diphosphate:oxidized-thioredoxin 2'-oxidoreductase, EC 1.17.4.1
   thioredoxin + ADP ⇌ thioredoxin disulfide + H2O + dADP  (intracellular)
   Genes: CPF_2670 or CPF_2671 or MetaCyc_GHAW_2687_MONOMER or MetaCyc_GHAW_2688_MONOMER

39. ATP:dAMP phosphotransferase, EC 2.7.4.11, 2.7.4.3
   dADP + ADP ⇌ ATP + dAMP  (intracellular)
   Genes: CPF_2693

40. ATP:deoxyadenosine 5'-phosphotransferase, EC 2.7.1.74, 2.7.1.76
   H(+) + dAMP + ADP ⇌ ATP + 2'-deoxyadenosine  (intracellular)
   Genes: CPF_0067

41. Deoxyadenosine:orthophosphate ribosyltransferase, EC 2.4.2.1, 2.4.2.4
   adenine + 2-deoxy-alpha-D-ribose 1-phosphate(2-) ⇌ 2'-deoxyadenosine + phosphate  (intracellular)
   Genes: CPF_0386 or CPF_1652 or CPF_2818

42. 2'-Deoxyadenosine 5'-monophosphate phosphohydrolase, EC 3.1.3.5
   H2O + dAMP ⇌ 2'-deoxyadenosine + phosphate  (intracellular)
   Genes: CPF_0067

43. 2'-Deoxyguanosine 5'-triphosphate:oxydized-thioredoxin 2'-oxidoreductase, EC 1.17.4.2
   thioredoxin + GTP ⇌ thioredoxin disulfide + H2O + dGTP(3-)  (intracellular)
   Genes: CPF_0922 or CPF_2830

44. ATP:dGDP phosphotransferase, EC 2.7.4.6
   H(+) + ATP + dGDP ⇌ dGTP(3-) + ADP  (intracellular)
   Genes: CPF_2227 or CPF_0351 or CPF_1281 or CPF_2404 or MetaCyc_GHAW_2241_MONOMER

45. Deoxyguanosine 5'-triphosphate:DNA deoxynucleotidyltransferase (DNA-directed), EC 2.7.7.7
   diphosphate(3-) + DNA ⇌ dGTP(3-) + DNA  (intracellular)
   Genes: CPF_0002 or CPF_0052 or CPF_1655 or CPF_1920 or CPF_1945 or CPF_2250 or CPF_2300 or CPF_2759

46. dGTP:pyruvate 2-O-phosphotransferase, EC 2.7.1.40
   pyruvate + dGTP(3-) ⇌ H(+) + dGDP + phosphoenolpyruvate  (intracellular)
   Genes: CPF_0351 or CPF_1281 or CPF_2404 or CPF_2227

47. AMP:diphosphate phospho-D-ribosyltransferase, EC 2.4.2.7, 2.4.2.8
   adenine + 5-phosphoribosyl diphosphate ⇌ diphosphate(3-) + AMP  (intracellular)
   Genes: CPF_2194 or MetaCyc_GHAW_2208_MONOMER

48. Xanthosine-5'-phosphate:ammonia ligase (AMP-forming), EC 6.3.4.1, 6.3.5.2
   2 H(+) + diphosphate(3-) + GMP(3-) + AMP ⇌ NH4(+) + 5'-xanthylate(2-) + ATP  (intracellular)
   Genes: CPF_2557 or MetaCyc_GHAW_2574_MONOMER

49. Adenine aminohydrolase, EC 3.5.4.2
   H(+) + adenine + H2O ⇌ NH4(+) + hypoxanthine  (intracellular)
   Genes: CPF_1476 or MetaCyc_GHAW_1493_MONOMER

50. IMP:diphosphate phospho-D-ribosyltransferase, EC 2.4.2.8
   hypoxanthine + 5-phosphoribosyl diphosphate ⇌ diphosphate(3-) + IMP(2-)  (intracellular)
   Genes: CPF_2216 or CPF_2787 or MetaCyc_GHAW_2230_MONOMER or MetaCyc_GHAW_2807_MONOMER

51. IMP:L-aspartate ligase (GDP-forming), EC 6.3.4.4
   H(+) + IMP(2-) + L-aspartate(1-) + GTP ⇌ 2 H(+) + GDP(2-) + N(6)-(1,2-dicarboxylatoethyl)-AMP(4-) + phosphate  (intracellular)
   Genes: CPF_2958 or MetaCyc_GHAW_2978_MONOMER

52. N6-(1,2-dicarboxyethyl)AMP AMP-lyase (fumarate-forming), EC 4.3.2.2
   AMP + fumarate(2-) ⇌ N(6)-(1,2-dicarboxylatoethyl)-AMP(4-)  (intracellular)
   Genes: CPF_1922 or MetaCyc_GHAW_1938_MONOMER

53. ATP:GMP phosphotransferase, EC 2.7.4.8
   H(+) + GMP(3-) + ATP ⇌ GDP(2-) + ADP  (intracellular)
   Genes: CPF_2001 or MetaCyc_GHAW_2779_MONOMER or MetaCyc_GHAW_2017_MONOMER

54. ATP:GDP phosphotransferase, EC 2.7.4.6, 2.7.4.8
   H(+) + GTP + ADP ⇌ ATP + GDP(2-)  (intracellular)
   Genes: CPF_2227 or CPF_0351 or CPF_1281 or CPF_2404 or MetaCyc_GHAW_2241_MONOMER

55. GTP phosphohydrolase, EC 3.6.1.15, 3.6.1.3, 3.6.1.5, 3.6.5.-, 3.6.5.1, 3.6.5.2, 3.6.5.3, 3.6.5.4, 3.6.5.5, 3.6.5.6, 3.6.5.n1
   H(+) + H2O + GTP ⇌ H(+) + GDP(2-) + phosphate  (intracellular)
   Genes: MetaCyc_GHAW_2733_MONOMER or MetaCyc_GHAW_2747_MONOMER or MetaCyc_GHAW_2396_MONOMER

56. guanosine-3',5'-bis(diphosphate) 3'-diphosphohydrolase, EC 3.1.7.2
   H(+) + guanosine 3',5'-bis(diphosphate) + H2O ⇌ diphosphate(3-) + GDP(2-)  (intracellular)
   Genes: MetaCyc_GHAW_2207_MONOMER

57. GMP:diphosphate 5-phospho-alpha-D-ribosyltransferase, EC 2.4.2.22, 2.4.2.7, 2.4.2.8
   guanine + 5-phosphoribosyl diphosphate ⇌ diphosphate(3-) + GMP(3-)  (intracellular)
   Genes: CPF_2216 or CPF_2787 or CPF_0319 or CPF_1498 or CPF_2194 or MetaCyc_GHAW_2230_MONOMER or MetaCyc_GHAW_2807_MONOMER

58. GTP diphosphohydrolase (diphosphate-forming), EC 3.5.4.25, 3.6.1.19, 3.6.1.55, 3.6.1.8, 3.6.1.9
   H2O + GTP ⇌ H(+) + diphosphate(3-) + GMP(3-)  (intracellular)
   Genes: CPF_2535

59. Guanosine 5'-monophosphate phosphohydrolase, EC 3.1.3.1, 3.1.3.2, 3.1.3.25, 3.1.3.31, 3.1.3.5, 3.1.3.6, 3.6.1.11
   guanosine + phosphate ⇌ GMP(3-) + H2O  (intracellular)
   Genes: MetaCyc_GHAW_199_MONOMER

60. Inosine 5'-triphosphate pyrophosphohydrolase, EC 3.6.1.-, 3.6.1.19, 3.6.1.8
   H2O + ITP(3-) ⇌ H(+) + diphosphate(3-) + IMP(2-)  (intracellular)
   Genes: CPF_2535

61. IMP:NAD+ oxidoreductase, EC 1.1.1.205
   H(+) + NADH(2-) + 5'-xanthylate(2-) ⇌ IMP(2-) + H2O + NAD(+)  (intracellular)
   Genes: CPF_2558 or MetaCyc_GHAW_2575_MONOMER

62. IMP 1,2-hydrolase (decyclizing), EC 2.1.2.3, 3.5.4.10
   IMP(2-) + H2O ⇌ 5-formamido-1-(5-phospho-D-ribosyl)imidazole-4-carboxamide(2-)  (intracellular)
   Genes: CPF_0677 or MetaCyc_GHAW_695_MONOMER

63. 10-Formyltetrahydrofolate:5'-phosphoribosyl-5-amino-4-imidazolecarboxamide formyltransferase, EC 2.1.2.3
   10-formyltetrahydrofolate(2-) + 5-amino-1-(5-phospho-D-ribosyl)imidazole-4-carboxamide(2-) ⇌ 5-formamido-1-(5-phospho-D-ribosyl)imidazole-4-carboxamide(2-) + (6S)-5,6,7,8-tetrahydrofolate  (intracellular)
   Genes: CPF_0677 or CPF_0676 or CPF_2785 or MetaCyc_GHAW_695_MONOMER

64. 5-formaminoimidazole-4-carboxamide-1-beta-D-ribofuranosyl 5'-monophosphate synthetase, EC 6.3.4.-
   ATP + 5-amino-1-(5-phospho-D-ribosyl)imidazole-4-carboxamide(2-) + formate ⇌ 5-formamido-1-(5-phospho-D-ribosyl)imidazole-4-carboxamide(2-) + ADP + phosphate  (intracellular)
   Genes: CPF_0677

65. 10-Formyltetrahydrofolate:5'-phosphoribosylglycinamide formyltransferase, EC 2.1.2.2
   H(+) + N(2)-formyl-N(1)-(5-phospho-D-ribosyl)glycinamide(2-) + (6S)-5,6,7,8-tetrahydrofolate ⇌ 10-formyltetrahydrofolate(2-) + N(1)-(5-phospho-D-ribosyl)glycinamide(1-)  (intracellular)
   Genes: CPF_0676 or CPF_0677 or CPF_2785 or MetaCyc_GHAW_694_MONOMER

66. 5-Phospho-D-ribosylamine:glycine ligase (ADP-forming), EC 6.3.4.13
   H(+) + N(1)-(5-phospho-D-ribosyl)glycinamide(1-) + ADP + phosphate ⇌ glycine + ATP + 5-phosphonato-D-ribosylaminium(1-)  (intracellular)
   Genes: CPF_0678 or MetaCyc_GHAW_696_MONOMER

67. 5-Formiminotetrahydrofolate:glycine N-formiminotransferase, EC 2.1.2.4
   glycine + 5-formimidoyltetrahydrofolate(2-) ⇌ N-formimidoylglycine zwitterion + (6S)-5,6,7,8-tetrahydrofolate  (intracellular)
   Genes: MetaCyc_GHAW_502_MONOMER

68. 5'-Inosinate phosphoribohydrolase, EC 3.2.2.12
   hypoxanthine + D-ribose 5-phosphate ⇌ IMP(2-) + H2O  (intracellular)
   Genes: CPF_2216 or CPF_2787

69. Inosine 5'-monophosphate phosphohydrolase, EC 3.1.3.1, 3.1.3.31, 3.1.3.5
   inosine + phosphate ⇌ IMP(2-) + H2O  (intracellular)
   Genes: MetaCyc_GHAW_199_MONOMER

70. hypoxanthine:NAD+ oxidoreductase, EC 1.1.1.204, 1.17.1.4
   H2O + hypoxanthine + NAD(+) ⇌ H(+) + NADH(2-) + 9H-xanthine  (intracellular)

71. Guanine aminohydrolase, EC 3.5.4.3
   H(+) + H2O + guanine ⇌ NH4(+) + 9H-xanthine  (intracellular)
   Genes: MetaCyc_GHAW_1492_MONOMER

72. R02141, EC 3.5.2.-
   H(+) + 4-ureido-5-imidazole carboxylate ⇌ 9H-xanthine + H2O  (intracellular)

73. XTP pyrophosphohydrolase, EC 3.6.1.-, 3.6.1.19
   H(+) + diphosphate(3-) + 5'-xanthylate(2-) ⇌ XTP(3-) + H2O  (intracellular)
   Genes: CPF_2535

74. 2'-Deoxyinosine-5'-triphosphate pyrophosphohydrolase, EC 3.6.1.-, 3.6.1.19
   dITP + H2O ⇌ H(+) + diphosphate(3-) + dIMP  (intracellular)
   Genes: CPF_2535

75. GTP diphosphate-lyase (cyclizing; 3',5'-cyclic-GMP-forming), EC 4.6.1.1, 4.6.1.2
   diphosphate(3-) + 3',5'-cyclic GMP(1-) ⇌ GTP  (intracellular)
   Genes: CPF_1559

76. 1-(5'-Phosphoribosyl)-5-amino-4-imidazolecarboxamide:pyrophosphate phosphoribosyltransferase, EC 2.4.2.7
   5-phosphoribosyl diphosphate + 5-amino-4-imidazolecarboxyamide ⇌ diphosphate(3-) + 5-amino-1-(5-phospho-D-ribosyl)imidazole-4-carboxamide(2-)  (intracellular)
   Genes: CPF_2194

77. 1-(5'-Phosphoribosyl)-5-amino-4-(N-succinocarboxamide)-imidazole AMP-lyase, EC 4.3.2.2
   (2S)-2-[5-amino-1-(5-O-phosphonato-beta-D-ribosyl)imidazole-4-carboxamido]succinate ⇌ 5-amino-1-(5-phospho-D-ribosyl)imidazole-4-carboxamide(2-) + fumarate(2-)  (intracellular)
   Genes: CPF_1922 or MetaCyc_GHAW_1938_MONOMER

78. ATP:sulfate adenylyltransferase, EC 2.7.7.4
   H(+) + ATP + sulfate ⇌ diphosphate(3-) + adenosine 5'-phosphosulfate  (intracellular)

79. guanosine:phosphate alpha-D-ribosyltransferase, EC 2.4.2.1, 2.4.2.15
   guanine + alpha-D-ribose 1-phosphate(2-) ⇌ guanosine + phosphate  (intracellular)
   Genes: CPF_0386 or CPF_1652 or CPF_2818 or MetaCyc_GHAW_401_MONOMER or MetaCyc_GHAW_1670_MONOMER or MetaCyc_GHAW_2838_MONOMER

80. Guanosine 3'-phosphate phosphohydrolase, EC 3.1.3.6
   H2O + 3'-GMP ⇌ guanosine + phosphate  (intracellular)
   Genes: CPF_2206 or CPF_2207

81. Adenosine:phosphate alpha-D-ribosyltransferase, EC 2.4.2.1, 2.4.2.28
   adenosine + phosphate ⇌ adenine + alpha-D-ribose 1-phosphate(2-)  (intracellular)
   Genes: CPF_0386 or CPF_1652 or CPF_2818 or CPF_2260 or MetaCyc_GHAW_401_MONOMER or MetaCyc_GHAW_1670_MONOMER or MetaCyc_GHAW_2838_MONOMER

82. D-Ribose 1,5-phosphomutase, EC 5.4.2.2, 5.4.2.7
   alpha-D-ribose 1-phosphate(2-) ⇌ D-ribose 5-phosphate  (intracellular)
   Genes: CPF_0376 or CPF_2127 or MetaCyc_GHAW_391_MONOMER

83. ATP:D-ribose-5-phosphate diphosphotransferase, EC 2.7.6.1
   H(+) + AMP + 5-phosphoribosyl diphosphate ⇌ ATP + D-ribose 5-phosphate  (intracellular)
   Genes: CPF_1800 or CPF_2812 or MetaCyc_GHAW_1816_MONOMER or MetaCyc_GHAW_2832_MONOMER

84. ADP-ribose ribophosphohydrolase, EC 3.6.1.-, 3.6.1.13, 3.6.1.21, 3.6.1.53
   H2O + ADP-D-ribose ⇌ 2 H(+) + AMP + D-ribose 5-phosphate  (intracellular)
   Genes: CPF_2065

85. 1-(5-Phosphoribosyl)-5-amino-4-carboxyimidazole:L-aspartate ligase (ADP-forming), EC 6.3.2.6
   H(+) + (2S)-2-[5-amino-1-(5-O-phosphonato-beta-D-ribosyl)imidazole-4-carboxamido]succinate + ADP + phosphate ⇌ ATP + L-aspartate(1-) + 5-amino-1-(5-phosphonato-D-ribosyl)imidazole-4-carboxylate  (intracellular)
   Genes: CPF_0673 or MetaCyc_GHAW_691_MONOMER

86. 5-carboxyamino-1-(5-phospho-D-ribosyl)imidazole carboxymutase, EC 5.4.99.18
   5-amino-1-(5-phosphonato-D-ribosyl)imidazole-4-carboxylate ⇌ 5-carboxylatoamino-1-(5-O-phosphonato-D-ribosyl)imidazole(3-)  (intracellular)
   Genes: CPF_0672 or MetaCyc_GHAW_690_MONOMER

87. ATP:ADP phosphatransferase, EC 2.4.2.12, 2.7.4.6, 3.6.4.10
   ATP + ADP ⇌ ATP + ADP  (intracellular)
   Genes: CPF_2227 or CPF_0351 or CPF_1281 or CPF_2404

88. ATP:AMP phosphotransferase, EC 2.7.4.3
   AMP + ATP ⇌ 2 ADP  (intracellular)
   Genes: CPF_2693 or MetaCyc_GHAW_2710_MONOMER

89. ATP:IDP phosphotransferase, EC 2.7.4.6
   H(+) + ATP + IDP ⇌ ITP(3-) + ADP  (intracellular)
   Genes: CPF_2227

90. guanosine 3'-diphosphate 5'-triphosphate 5'-phosphohydrolase, EC 3.6.1.11, 3.6.1.40
   2 H(+) + guanosine 3',5'-bis(diphosphate) + phosphate ⇌ H(+) + guanosine 3'-diphosphate 5'-triphosphate + H2O  (intracellular)
   Genes: CPF_1916 or MetaCyc_GHAW_1932_MONOMER

91. ATP:GTP 3'-diphosphotransferase, EC 2.7.6.5
   H(+) + AMP + guanosine 3'-diphosphate 5'-triphosphate ⇌ ATP + GTP  (intracellular)
   Genes: CPF_0635 or CPF_2193 or MetaCyc_GHAW_1874_MONOMER or MetaCyc_GHAW_2207_MONOMER

92. adenosine 3'-phosphate phosphohydrolase, EC 3.1.3.1, 3.1.3.2, 3.1.3.25, 3.1.3.31, 3.1.3.5, 3.1.3.6, 3.1.30.1, 3.1.4.16, 3.6.1.1, 3.6.1.11
   adenosine + phosphate ⇌ 3'-AMP + H2O  (intracellular)
   Genes: CPF_2206 or CPF_2207

93. 2',3'-Cyclic AMP 3'-nucleotidohydrolase, EC 3.1.4.16
   H2O + 2',3'-cyclic AMP ⇌ H(+) + 3'-AMP  (intracellular)
   Genes: CPF_2206 or CPF_2207

94. 2',3'-Cyclic GMP 3'-nucleotidohydrolase, EC 3.1.4.16
   H2O + 2',3'-cyclic GMP ⇌ H(+) + 3'-GMP  (intracellular)
   Genes: CPF_2206 or CPF_2207

95. ATP:dIDP phosphotransferase, EC 2.7.4.6
   dIDP + ATP ⇌ dITP + ADP  (intracellular)
   Genes: CPF_2227

96. ATP phosphohydrolase, EC 3.6.3.6
   H2O + ATP ⇌ H(+) + ADP + phosphate  (intracellular)
   Genes: CPF_1888 or CPF_1889 or CPF_1890 or CPF_1891 or CPF_1892 or CPF_1893 or CPF_1894 or CPF_1895 or MetaCyc_GHAW_1430_MONOMER or MetaCyc_GHAW_1514_MONOMER or MetaCyc_GHAW_2325_MONOMER or MetaCyc_GHAW_2855_MONOMER

97. Carbamoyl-phosphate:oxamate carbamoyltransferase, EC 2.1.3.5
   oxalurate + phosphate ⇌ carbamoyl phosphate(2-) + oxamate  (intracellular)

98. (S)-Ureidoglycolate:NADP+ oxidoreductase, EC 1.1.1.154
   H(+) + oxalurate + NADPH ⇌ (-)-ureidoglycolate + NADP(+)  (intracellular)

99. Adenosine 5'-monophosphate phosphohydrolase, EC 3.1.3.1, 3.1.3.2, 3.1.3.31, 3.1.3.5, 3.1.3.6, 3.6.1.11, 3.6.1.5, 3.6.1.9
   adenosine + phosphate ⇌ AMP + H2O  (intracellular)
   Genes: MetaCyc_GHAW_199_MONOMER

Genes: CPF_0351, CPF_1281, CPF_2404, CPF_2227, MetaCyc_GHAW_366_MONOMER, MetaCyc_GHAW_2418_MONOMER, CPF_1800, CPF_2812, MetaCyc_GHAW_1816_MONOMER, MetaCyc_GHAW_2832_MONOMER, CPF_0376, CPF_2127, MetaCyc_GHAW_391_MONOMER, CPF_2670, CPF_2671, CPF_0674, MetaCyc_GHAW_692_MONOMER, CPF_0678, MetaCyc_GHAW_696_MONOMER, CPF_0676, CPF_0677, CPF_2785, MetaCyc_GHAW_694_MONOMER, CPF_0675, MetaCyc_GHAW_693_MONOMER, MetaCyc_GHAW_695_MONOMER, CPF_1922, MetaCyc_GHAW_1938_MONOMER, CPF_0673, MetaCyc_GHAW_691_MONOMER, CPF_1934, CPF_1559, MetaCyc_GHAW_1577_MONOMER, CPF_2000, CPF_2685, CPF_2721, CPF_2722, CPF_0922, CPF_2830, CPF_0002, CPF_0052, CPF_1655, CPF_1920, CPF_1945, CPF_2250, CPF_2300, CPF_2759, MetaCyc_GHAW_2241_MONOMER, MetaCyc_GHAW_2687_MONOMER, MetaCyc_GHAW_2688_MONOMER, CPF_2693, MetaCyc_GHAW_2710_MONOMER, CPF_2958, MetaCyc_GHAW_2978_MONOMER, CPF_2194, MetaCyc_GHAW_2208_MONOMER, CPF_2829, MetaCyc_GHAW_2849_MONOMER, CPF_0386, CPF_1652, CPF_2818, MetaCyc_GHAW_401_MONOMER, MetaCyc_GHAW_1670_MONOMER, MetaCyc_GHAW_2838_MONOMER, CPF_2260, CPF_1476, MetaCyc_GHAW_1493_MONOMER, CPF_2558, MetaCyc_GHAW_2575_MONOMER, CPF_2557, MetaCyc_GHAW_2574_MONOMER, CPF_2216, CPF_2787, MetaCyc_GHAW_2230_MONOMER, MetaCyc_GHAW_2807_MONOMER, CPF_0319, CPF_1498, MetaCyc_GHAW_334_MONOMER, MetaCyc_GHAW_1516_MONOMER, CPF_2001, MetaCyc_GHAW_2779_MONOMER, MetaCyc_GHAW_2017_MONOMER, CPF_1916, MetaCyc_GHAW_1932_MONOMER, CPF_0635, CPF_2193, MetaCyc_GHAW_1874_MONOMER, MetaCyc_GHAW_2207_MONOMER, CPF_0671, MetaCyc_GHAW_689_MONOMER, CPF_2535, CPF_2206, CPF_2207, CPF_2266, CPF_2065, CPF_0067, CPF_0164, MetaCyc_GHAW_173_MONOMER, CPF_0672, MetaCyc_GHAW_690_MONOMER, CPF_1888, CPF_1889, CPF_1890, CPF_1891, CPF_1892, CPF_1893, CPF_1894, CPF_1895, MetaCyc_GHAW_1430_MONOMER, MetaCyc_GHAW_1514_MONOMER, MetaCyc_GHAW_2325_MONOMER, MetaCyc_GHAW_2855_MONOMER, MetaCyc_GHAW_2733_MONOMER, MetaCyc_GHAW_2747_MONOMER, MetaCyc_GHAW_2396_MONOMER, MetaCyc_GHAW_199_MONOMER, MetaCyc_GHAW_70_MONOMER, MetaCyc_GHAW_1492_MONOMER, MetaCyc_GHAW_502_MONOMER

Subsystem: Purine metabolism